AGORA2 Enterococcus faecalis HIP11704: Transport, extracellular (part 1 of 2)
Organism: Enterococcus faecalis HIP11704
176 reactions and 198 genes.

reaction | equation | compartment | EC | gene rule | PMID
1,5-Diaminopentane (cadaverine) export | 1,5-Diaminopentane [cytosol] -> 1,5-Diaminopentane [extracellular space] | several | - | - | -
2-Oxobutanoate transport via proton symport, reversible | 2-Oxobutanoate [extracellular space] + H+ [extracellular space] <-> 2-Oxobutanoate [cytosol] + H+ [cytosol] | several | - | - | -
4-aminobenzoic acid transport via proton symport | 4-Aminobenzoate [extracellular space] + H+ [extracellular space] -> 4-Aminobenzoate [cytosol] + H+ [cytosol] | several | - | - | -
5-Fluorouracil transport via Faciliated Diffusion | 5-Fluorouracil [extracellular space] <-> 5-Fluorouracil [cytosol] | several | - | - | -
Acetaldehyde Reversible Transport | Acetaldehyde [extracellular space] <-> Acetaldehyde [cytosol] | several | - | - | -
N-acetylglucosamine transport via proton symport irreversible | N-acetyl-D-glucosamine [extracellular space] + H+ [extracellular space] -> N-acetyl-D-glucosamine [cytosol] + H+ [cytosol] | several | - | - | -
N-Acetyl-D-glucosamine transport via PEP:Pyr PTS | N-acetyl-D-glucosamine [extracellular space] + Phosphoenolpyruvate [cytosol] -> N-acetyl-D-glucosamine 6-phosphate(2-) [cytosol] + Pyruvate [cytosol] | several | 2.7.1.69 | EFHG_RS15980 and (EFHG_RS0105745 or EFHG_RS0105740 or EFHG_RS19525) and unknown gene and (EFHG_RS0105745 or EFHG_RS19525 or EFHG_RS0105740) | -
Transport of Pyruvate Reversible via Proton Symport | H+ [extracellular space] + Pyruvate [extracellular space] <-> H+ [cytosol] + Pyruvate [cytosol] | several | - | - | -
R acetoin diffusion | (R)-Acetoin [extracellular space] <-> (R)-Acetoin [cytosol] | several | - | - | -
acetate transporter | Acetate [extracellular space] <-> Acetate [cytosol] | several | - | - | -
adenine transport in via proton symport | Adenine [extracellular space] + H+ [extracellular space] -> Adenine [cytosol] + H+ [cytosol] | several | - | - | -
Adenosine Transport Cnt3 | Adenosine [extracellular space] + H+ [extracellular space] <-> Adenosine [cytosol] + H+ [cytosol] | several | - | - | -
Adenosylcobalamin transport via ABC system | Adenosylcobalamin [extracellular space] + ATP [cytosol] + H2O [cytosol] -> Adenosylcobalamin [cytosol] + ADP [cytosol] + H+ [cytosol] + phosphate [cytosol] | several | - | 565646.5.2166_56.peg or 565646.5.2167_54.peg | -
L-alanyl-L-aspartate transport via ABC system | L-alanyl-L-aspartate [extracellular space] + ATP [cytosol] + H2O [cytosol] -> ADP [cytosol] + L-alanyl-L-aspartate [cytosol] + H+ [cytosol] + phosphate [cytosol] | several | - | (EFHG_RS0105545 or EFHG_RS08395) or (EFHG_RS08385 or EFHG_RS15100) or (EFHG_RS08400 or EFHG_RS0105550) or (EFHG_RS0105695 or EFHG_RS16790 or EFHG_RS19535 or EFHG_RS15525 or EFHG_RS08115 or EFHG_RS18190 or EFHG_RS13960 or EFHG_RS08380 or EFHG_RS10165 or EFHG_RS08305 or EFHG_RS21340 or EFHG_RS15115) | -
L-alanyl-L-glutamine transport via ABC system | L-alanyl-L-glutamine [extracellular space] + ATP [cytosol] + H2O [cytosol] -> ADP [cytosol] + L-alanyl-L-glutamine [cytosol] + H+ [cytosol] + phosphate [cytosol] | several | - | (EFHG_RS0105545 or EFHG_RS08395) or (EFHG_RS15100 or EFHG_RS08385) or (EFHG_RS0105550 or EFHG_RS08400) or (EFHG_RS19535 or EFHG_RS16790 or EFHG_RS0105695 or EFHG_RS10165 or EFHG_RS08380 or EFHG_RS18190 or EFHG_RS13960 or EFHG_RS15525 or EFHG_RS08115 or EFHG_RS08305 or EFHG_RS15115 or EFHG_RS21340) | -
L-alanyl-L-glutamate transport via ABC system | L-alanyl-L-glutamate [extracellular space] + ATP [cytosol] + H2O [cytosol] -> ADP [cytosol] + L-alanyl-L-glutamate [cytosol] + H+ [cytosol] + phosphate [cytosol] | several | - | (EFHG_RS0105545 or EFHG_RS08395) or (EFHG_RS15100 or EFHG_RS08385) or (EFHG_RS08400 or EFHG_RS0105550) or (EFHG_RS15115 or EFHG_RS21340 or EFHG_RS08305 or EFHG_RS15525 or EFHG_RS08115 or EFHG_RS08380 or EFHG_RS10165 or EFHG_RS13960 or EFHG_RS18190 or EFHG_RS16790 or EFHG_RS0105695 or EFHG_RS19535) | -
L-alanylglycine transport via ABC system | L-alanylglycine [extracellular space] + ATP [cytosol] + H2O [cytosol] -> ADP [cytosol] + L-alanylglycine [cytosol] + H+ [cytosol] + phosphate [cytosol] | several | - | (EFHG_RS0105545 or EFHG_RS08395) or (EFHG_RS08385 or EFHG_RS15100) or (EFHG_RS08400 or EFHG_RS0105550) or (EFHG_RS08305 or EFHG_RS21340 or EFHG_RS15115 or EFHG_RS19535 or EFHG_RS0105695 or EFHG_RS16790 or EFHG_RS18190 or EFHG_RS13960 or EFHG_RS10165 or EFHG_RS08380 or EFHG_RS08115 or EFHG_RS15525) | -
L-alanyl-L-histidine transport via ABC system | L-alanyl-L-histidine [extracellular space] + ATP [cytosol] + H2O [cytosol] -> ADP [cytosol] + L-alanyl-L-histidine [cytosol] + H+ [cytosol] + phosphate [cytosol] | several | - | (EFHG_RS08395 or EFHG_RS0105545) or (EFHG_RS08385 or EFHG_RS15100) or (EFHG_RS08400 or EFHG_RS0105550) or (EFHG_RS08305 or EFHG_RS15115 or EFHG_RS21340 or EFHG_RS16790 or EFHG_RS0105695 or EFHG_RS19535 or EFHG_RS15525 or EFHG_RS08115 or EFHG_RS08380 or EFHG_RS10165 or EFHG_RS13960 or EFHG_RS18190) | -
L-alanyl-L-leucine transport via ABC system | L-alanyl-L-leucine [extracellular space] + ATP [cytosol] + H2O [cytosol] -> ADP [cytosol] + L-alanyl-L-leucine [cytosol] + H+ [cytosol] + phosphate [cytosol] | several | - | (EFHG_RS0105545 or EFHG_RS08395) or (EFHG_RS08385 or EFHG_RS15100) or (EFHG_RS08400 or EFHG_RS0105550) or (EFHG_RS15525 or EFHG_RS08115 or EFHG_RS08380 or EFHG_RS10165 or EFHG_RS18190 or EFHG_RS13960 or EFHG_RS16790 or EFHG_RS0105695 or EFHG_RS19535 or EFHG_RS15115 or EFHG_RS21340 or EFHG_RS08305) | -
Transport of Alanine via Pat4 | L-alanine [extracellular space] <-> L-alanine [cytosol] | several | - | 565646.5.2605.peg | -
L-alanyl-L-threonine transport via ABC system | L-alanyl-L-threonine [extracellular space] + ATP [cytosol] + H2O [cytosol] -> ADP [cytosol] + L-alanyl-L-threonine [cytosol] + H+ [cytosol] + phosphate [cytosol] | several | - | (EFHG_RS08395 or EFHG_RS0105545) or (EFHG_RS08385 or EFHG_RS15100) or (EFHG_RS0105550 or EFHG_RS08400) or (EFHG_RS18190 or EFHG_RS13960 or EFHG_RS10165 or EFHG_RS08380 or EFHG_RS15525 or EFHG_RS08115 or EFHG_RS19535 or EFHG_RS16790 or EFHG_RS0105695 or EFHG_RS21340 or EFHG_RS15115 or EFHG_RS08305) | -
Allatoin transport in via proton symport | Allantoin [extracellular space] + H+ [extracellular space] <-> Allantoin [cytosol] + H+ [cytosol] | several | - | EFHG_RS09145 | -
arbutin transport via PEP:Pyr PTS | Arbutin [extracellular space] + Phosphoenolpyruvate [cytosol] -> Arbutin 6-phosphate [cytosol] + Pyruvate [cytosol] | several | - | (EFHG_RS12350 or EFHG_RS19070 or EFHG_RS09295) and (EFHG_RS09295 or EFHG_RS19070 or EFHG_RS12350) and EFHG_RS15980 and unknown gene and (EFHG_RS19070 or EFHG_RS09295 or EFHG_RS12350) | -
L-arabinose transport via ABC system | L-arabinose [extracellular space] + ATP [cytosol] + H2O [cytosol] -> ADP [cytosol] + L-arabinose [cytosol] + H+ [cytosol] + phosphate [cytosol] | several | 3.6.3.17 | (EFHG_RS11260 and EFHG_RS11270 and EFHG_RS11265) or EFHG_RS14970 | -
L-arginine transport via ABC system | L-arginine [extracellular space] + ATP [cytosol] + H2O [cytosol] -> ADP [cytosol] + L-arginine [cytosol] + H+ [cytosol] + phosphate [cytosol] | several | 3.6.3.21 | 565646.5.2031_30.peg | -
Y+Lat2 Utilized Transport | L-arginine [extracellular space] + Ornithine [cytosol] <-> L-arginine [cytosol] + Ornithine [extracellular space] | several | - | 565646.5.1552.peg | -
L arginine transport in via proton symport | L-arginine [extracellular space] + H+ [extracellular space] -> L-arginine [cytosol] + H+ [cytosol] | several | - | - | -
arsenobetaine transport in via ABC system | Arsenobetaine [extracellular space] + ATP [cytosol] + H2O [cytosol] -> ADP [cytosol] + Arsenobetaine [cytosol] + H+ [cytosol] + phosphate [cytosol] | several | - | EFHG_RS12545 and EFHG_RS12540 and EFHG_RS12545 | -
L-asparagine reversible transport via proton symport | L-asparagine [extracellular space] + H+ [extracellular space] <-> L-asparagine [cytosol] + H+ [cytosol] | several | - | - | -
L-aspartate reversible transport via proton symport | L-aspartate [extracellular space] + H+ [extracellular space] <-> L-aspartate [cytosol] + H+ [cytosol] | several | - | - | -
Transport of (R)-3-hydroxybutanoate [extraorganism-cytosol](passive) | (R)-3-hydroxybutyrate [extracellular space] <-> (R)-3-hydroxybutyrate [cytosol] | several | - | EFHG_RS11435 | -
Calcium transport via proton antiport, irreversible | calcium(2+) [extracellular space] + H+ [cytosol] -> calcium(2+) [cytosol] + H+ [extracellular space] | several | - | - | -
Cob(1)alamin transport via ABC system | ATP [cytosol] + Cob(I)alamin [extracellular space] + H2O [cytosol] -> ADP [cytosol] + Cob(I)alamin [cytosol] + H+ [cytosol] + phosphate [cytosol] | several | 3.6.3.33 | unknown gene and EFHG_RS18915 and EFHG_RS18920 and EFHG_RS18925 | -
Cob(II)alamin transport via ABC system | ATP [cytosol] + Cob(II)alamin [extracellular space] + H2O [cytosol] -> ADP [cytosol] + Cob(II)alamin [cytosol] + H+ [cytosol] + phosphate [cytosol] | several | - | EFHG_RS18920 and EFHG_RS18925 and EFHG_RS18915 | -
cadmium transport out via ABC system | ATP [cytosol] + Cadmium [cytosol] + H2O [cytosol] -> ADP [cytosol] + Cadmium [extracellular space] + H+ [cytosol] + phosphate [cytosol] | several | 3.6.3.3, 3.6.3.46 | EFHG_RS15755 or EFHG_RS12470 or EFHG_RS15265 or EFHG_RS19735 | -
cellobiose transport via PEPPyr PTS | cellobiose [extracellular space] + Phosphoenolpyruvate [cytosol] -> 6-Phospho-beta-D-glucosyl-(1,4)-D-glucose [cytosol] + Pyruvate [cytosol] | several | - | ((EFHG_RS20850 or EFHG_RS09400 or EFHG_RS06540 or EFHG_RS15445 or EFHG_RS06510 or EFHG_RS19435 or EFHG_RS18020) and EFHG_RS06515) or (EFHG_RS06545 or EFHG_RS20855 or EFHG_RS06520 or EFHG_RS18295) | -
L-cysteinylglycine transport via ABC system | ATP [cytosol] + L-cysteinylglycine [extracellular space] + H2O [cytosol] -> ADP [cytosol] + L-cysteinylglycine [cytosol] + H+ [cytosol] + phosphate [cytosol] | several | - | (EFHG_RS0105545 or EFHG_RS08395) or (EFHG_RS15100 or EFHG_RS08385) or (EFHG_RS0105550 or EFHG_RS08400) or (EFHG_RS0105695 or EFHG_RS16790 or EFHG_RS19535 or EFHG_RS15525 or EFHG_RS08115 or EFHG_RS18190 or EFHG_RS13960 or EFHG_RS10165 or EFHG_RS08380 or EFHG_RS08305 or EFHG_RS21340 or EFHG_RS15115) | -
choline transport via ABC system | ATP [cytosol] + Choline [extracellular space] + H2O [cytosol] -> ADP [cytosol] + Choline [cytosol] + H+ [cytosol] + phosphate [cytosol] | several | - | EFHG_RS15315 and EFHG_RS15300 and EFHG_RS15310 and EFHG_RS15305 | -
Choline ABC transport | ATP [cytosol] + Choline sulfate [extracellular space] + H2O [cytosol] -> ADP [cytosol] + Choline sulfate [cytosol] + H+ [cytosol] + phosphate [cytosol] | several | - | EFHG_RS15315 and EFHG_RS15310 and EFHG_RS15300 and EFHG_RS15305 | -
citrate transport in via proton symport | Citrate [extracellular space] + H+ [extracellular space] -> Citrate [cytosol] + H+ [cytosol] | several | - | - | -
CO2 Transporter via Diffusion | CO2 [extracellular space] <-> CO2 [cytosol] | several | - | - | -
cobalt transport in/out via permease (no H+) | Co2+ [cytosol] <-> Co2+ [extracellular space] | several | - | EFHG_RS06680 | -
L-carnitine transport via ABC system | ATP [cytosol] + L-Carnitine [extracellular space] + H2O [cytosol] -> ADP [cytosol] + L-Carnitine [cytosol] + H+ [cytosol] + phosphate [cytosol] | several | - | EFHG_RS15305 and EFHG_RS15315 and EFHG_RS15300 and EFHG_RS15310 | -
cytosine transport in via proton symport | cytosine [extracellular space] + H+ [extracellular space] -> cytosine [cytosol] + H+ [cytosol] | several | - | EFHG_RS09145 | -
Crotono-betaine ABC transport | ATP [cytosol] + crotonobetaine [extracellular space] + H2O [cytosol] -> ADP [cytosol] + crotonobetaine [cytosol] + H+ [cytosol] + phosphate [cytosol] | several | - | EFHG_RS12545 and EFHG_RS12545 and EFHG_RS12540 | -
L-cysteine reversible transport via proton symport | L-cysteine [extracellular space] + H+ [extracellular space] <-> L-cysteine [cytosol] + H+ [cytosol] | several | - | - | -
Gemcitabine (2,2-difluorodeoxycytidine) Purine nucleoside ABC transporter | ATP [cytosol] + Gemcitabine [extracellular space] + H2O [cytosol] -> ADP [cytosol] + Gemcitabine [cytosol] + H+ [cytosol] + phosphate [cytosol] | several | - | 565646.5.1580_22.peg or 565646.5.1581_22.peg or 565646.5.1582_23.peg or 565646.5.1583_24.peg or 565646.5.1584_25.peg | -
2,2-Difluorodeoxyuridine export | 2,2-Difluorodeoxyuridine [cytosol] -> 2,2-Difluorodeoxyuridine [extracellular space] | several | - | 565646.5.1580_22.peg or 565646.5.1581_22.peg or 565646.5.1582_23.peg or 565646.5.1583_24.peg or 565646.5.1584_25.peg | -
L-Dopa/Dopamine antiport | L-dopa [extracellular space] + Dopamine [cytosol] <-> L-dopa [cytosol] + Dopamine [extracellular space] | several | - | 565646.5.1831.peg | -
L-Dopa/Dopamine antiport via Na+ and proton | L-dopa [extracellular space] + Dopamine [cytosol] + H+ [cytosol] + Sodium [extracellular space] <-> L-dopa [cytosol] + Dopamine [extracellular space] + H+ [extracellular space] + Sodium [cytosol] | several | - | 565646.5.1830.peg | -
Deoxyribose transport via ABC system | ATP [cytosol] + 2-deoxy-D-ribose [extracellular space] + H2O [cytosol] -> ADP [cytosol] + 2-deoxy-D-ribose [cytosol] + H+ [cytosol] + phosphate [cytosol] | several | - | unknown genes and EFHG_RS07755 | -
D-Lactate Transport via Proton Symport | H+ [extracellular space] + D-lactate [extracellular space] <-> H+ [cytosol] + D-lactate [cytosol] | several | - | - | -
Ethanolamine transport in via proton symport | Ethanolamine [extracellular space] + H+ [extracellular space] -> Ethanolamine [cytosol] + H+ [cytosol] | several | - | EFHG_RS19015 | -
ethanol reversible transport via proton symport | Ethanol [extracellular space] + H+ [extracellular space] <-> Ethanol [cytosol] + H+ [cytosol] | several | - | - | -
5-fluorocytosine transport via Faciliated Diffusion | 5-Fluorocytosine [extracellular space] <-> 5-Fluorocytosine [cytosol] | several | - | - | -
iron (II) transport via ABC system | ATP [cytosol] + Fe2+ [extracellular space] + H2O [cytosol] -> ADP [cytosol] + Fe2+ [cytosol] + H+ [cytosol] + phosphate [cytosol] | several | - | WP_002355363.1 or EFHG_RS10010 | -
iron (III) transport via ABC system | ATP [cytosol] + Fe3+ [extracellular space] + H2O [cytosol] -> ADP [cytosol] + Fe3+ [cytosol] + H+ [cytosol] + phosphate [cytosol] | several | 3.6.3.30 | - | -
Ferrichrome transport via ABC module | ATP [cytosol] + Ferrichrome [extracellular space] + H2O [cytosol] -> ADP [cytosol] + Ferrichrome [cytosol] + H+ [cytosol] + phosphate [cytosol] | several | - | ((EFHG_RS08320 or EFHG_RS08325) and EFHG_RS08315 and EFHG_RS08310) or (EFHG_RS14360 and unknown genes | -
Folate Transport by ABCa11 | ATP [cytosol] + Folate [cytosol] + H2O [cytosol] -> ADP [cytosol] + Folate [extracellular space] + H+ [cytosol] + phosphate [cytosol] | several | - | 565646.5.1959_25.peg | -
Folate secretion | Folate [cytosol] -> Folate [extracellular space] | several | - | - | -
formate transport in via proton symport | Formate [extracellular space] + H+ [extracellular space] <-> Formate [cytosol] + H+ [cytosol] | several | - | EFHG_RS08255 or EFHG_RS19805 | -
D-fructose transport via PEP:Pyr PTS | D-Fructose [extracellular space] + Phosphoenolpyruvate [cytosol] -> D-Fructose 1-phosphate [cytosol] + Pyruvate [cytosol] | several | - | (EFHG_RS19505 or EFHG_RS15950 or EFHG_RS19510 or EFHG_RS19500) and unknown gene and (EFHG_RS19500 or EFHG_RS19510 or EFHG_RS15950) and EFHG_RS15980 and (EFHG_RS15950 or EFHG_RS19510 or EFHG_RS19500) | -
Transport of D-Fructose via Uniport | D-Fructose [extracellular space] <-> D-Fructose [cytosol] | several | - | - | -
Galactitol transport via PEP:Pyr PTS | galactitol [extracellular space] + Phosphoenolpyruvate [cytosol] -> Galactitol 1-phosphate [cytosol] + Pyruvate [cytosol] | several | - | EFHG_RS16875 and EFHG_RS15980 and EFHG_RS16880 and EFHG_RS16870 and unknown gene | -
D-galactose transport via ABC system | ATP [cytosol] + D-Galactose [extracellular space] + H2O [cytosol] -> ADP [cytosol] + D-Galactose [cytosol] + H+ [cytosol] + phosphate [cytosol] | several | 3.6.3.17 | - | -
Galactose Transport (Uniport) | D-Galactose [extracellular space] <-> D-Galactose [cytosol] | several | - | - | -
D-glucosamine transport via PEP:Pyr PTS | D-Glucosamine [extracellular space] + Phosphoenolpyruvate [cytosol] -> D-Glucosamine 6-phosphate [cytosol] + Pyruvate [cytosol] | several | - | unknown gene and EFHG_RS15980 | -
gbbtn[c] ABC transport | ATP [cytosol] + gamma-butyrobetaine [extracellular space] + H2O [cytosol] -> ADP [cytosol] + gamma-butyrobetaine [cytosol] + H+ [cytosol] + phosphate [cytosol] | several | - | EFHG_RS12545 and EFHG_RS12540 and EFHG_RS12545 | -
D-gluconate transport via proton symport, reversible | D-gluconate [extracellular space] + H+ [extracellular space] <-> D-gluconate [cytosol] + H+ [cytosol] | several | - | - | -
D-glucose transport via ABC system | ATP [cytosol] + D-glucose [extracellular space] + H2O [cytosol] -> ADP [cytosol] + D-glucose [cytosol] + H+ [cytosol] + phosphate [cytosol] | several | 3.6.3.17 | (EFHG_RS11265 and EFHG_RS11270 and EFHG_RS11260) or EFHG_RS14970 | -
D-glucose transport via PEP:Pyr PTS | D-glucose [extracellular space] + Phosphoenolpyruvate [cytosol] -> D-Glucose 6-phosphate [cytosol] + Pyruvate [cytosol] | several | - | unknown genes and EFHG_RS11775) or (EFHG_RS15980 and unknown genes and EFHG_RS11775 and unknown gene) or ((EFHG_RS13810 or EFHG_RS14835) and (EFHG_RS13810 or EFHG_RS14835)) | -
L-glutamine transport via ABC system | ATP [cytosol] + L-glutamine [extracellular space] + H2O [cytosol] -> ADP [cytosol] + L-glutamine [cytosol] + H+ [cytosol] + phosphate [cytosol] | several | 3.6.3.21 | 565646.5.2957_24.peg | -
L-glutamate transport via proton symport, reversible | L-glutamate [extracellular space] + H+ [extracellular space] <-> L-glutamate [cytosol] + H+ [cytosol] | several | - | EFHG_RS09590 | -
Glycyl-L-asparagine transport via ABC system | ATP [cytosol] + Glycyl-L-asparagine [extracellular space] + H2O [cytosol] -> ADP [cytosol] + Glycyl-L-asparagine [cytosol] + H+ [cytosol] + phosphate [cytosol] | several | - | (EFHG_RS0105545 or EFHG_RS08395) or (EFHG_RS15100 or EFHG_RS08385) or (EFHG_RS0105550 or EFHG_RS08400) or (EFHG_RS16790 or EFHG_RS0105695 or EFHG_RS19535 or EFHG_RS15525 or EFHG_RS08115 or EFHG_RS08380 or EFHG_RS10165 or EFHG_RS18190 or EFHG_RS13960 or EFHG_RS08305 or EFHG_RS15115 or EFHG_RS21340) | -
Glycyl-L-aspartate transport via ABC system | ATP [cytosol] + Glycyl-L-aspartate [extracellular space] + H2O [cytosol] -> ADP [cytosol] + Glycyl-L-aspartate [cytosol] + H+ [cytosol] + phosphate [cytosol] | several | - | (EFHG_RS08395 or EFHG_RS0105545) or (EFHG_RS15100 or EFHG_RS08385) or (EFHG_RS08400 or EFHG_RS0105550) or (EFHG_RS13960 or EFHG_RS18190 or EFHG_RS08380 or EFHG_RS10165 or EFHG_RS15525 or EFHG_RS08115 or EFHG_RS19535 or EFHG_RS0105695 or EFHG_RS16790 or EFHG_RS21340 or EFHG_RS15115 or EFHG_RS08305) | -
Glycine betaine transport via ABC system | ATP [cytosol] + glycine betaine [extracellular space] + H2O [cytosol] -> ADP [cytosol] + glycine betaine [cytosol] + H+ [cytosol] + phosphate [cytosol] | several | - | (EFHG_RS12545 and EFHG_RS12540 and EFHG_RS12545) or EFHG_RS16160 or EFHG_RS16155 or EFHG_RS12540 | -
Gly-Cys ABC transporter | ATP [cytosol] + Gly-Cys [extracellular space] + H2O [cytosol] -> ADP [cytosol] + Gly-Cys [cytosol] + H+ [cytosol] + phosphate [cytosol] | several | - | (EFHG_RS0105545 or EFHG_RS08395) or (EFHG_RS15100 or EFHG_RS08385) or (EFHG_RS08400 or EFHG_RS0105550) or (EFHG_RS08305 or EFHG_RS21340 or EFHG_RS15115 or EFHG_RS0105695 or EFHG_RS16790 or EFHG_RS19535 or EFHG_RS08115 or EFHG_RS15525 or EFHG_RS18190 or EFHG_RS13960 or EFHG_RS08380 or EFHG_RS10165) | -
Glycerol Transport via Channel | Glycerol [cytosol] <-> Glycerol [extracellular space] | several | - | EFHG_RS17655 | -
Glycyl-L-glutamine transport via ABC system | ATP [cytosol] + Glycyl-L-glutamine [extracellular space] + H2O [cytosol] -> ADP [cytosol] + Glycyl-L-glutamine [cytosol] + H+ [cytosol] + phosphate [cytosol] | several | - | (EFHG_RS0105545 or EFHG_RS08395) or (EFHG_RS08385 or EFHG_RS15100) or (EFHG_RS08400 or EFHG_RS0105550) or (EFHG_RS19535 or EFHG_RS0105695 or EFHG_RS16790 or EFHG_RS18190 or EFHG_RS13960 or EFHG_RS08380 or EFHG_RS10165 or EFHG_RS15525 or EFHG_RS08115 or EFHG_RS08305 or EFHG_RS21340 or EFHG_RS15115) | -
Glycyl-L-glutamate transport via ABC system | ATP [cytosol] + Glycyl-L-glutamate [extracellular space] + H2O [cytosol] -> ADP [cytosol] + Glycyl-L-glutamate [cytosol] + H+ [cytosol] + phosphate [cytosol] | several | - | (EFHG_RS0105545 or EFHG_RS08395) or (EFHG_RS15100 or EFHG_RS08385) or (EFHG_RS08400 or EFHG_RS0105550) or (EFHG_RS21340 or EFHG_RS15115 or EFHG_RS08305 or EFHG_RS08115 or EFHG_RS15525 or EFHG_RS18190 or EFHG_RS13960 or EFHG_RS08380 or EFHG_RS10165 or EFHG_RS0105695 or EFHG_RS16790 or EFHG_RS19535) | -
Transport of Glycylleucine by the Apical Pept1 Amino Acid Transporters | Glycylleucine [extracellular space] + H+ [extracellular space] -> Glycylleucine [cytosol] + H+ [cytosol] | several | - | (EFHG_RS0105545 or EFHG_RS08395) or (EFHG_RS08385 or EFHG_RS15100) or (EFHG_RS0105550 or EFHG_RS08400) or (EFHG_RS15115 or EFHG_RS21340 or EFHG_RS08305 or EFHG_RS08115 or EFHG_RS15525 or EFHG_RS08380 or EFHG_RS10165 or EFHG_RS18190 or EFHG_RS13960 or EFHG_RS16790 or EFHG_RS0105695 or EFHG_RS19535) | -
Glycyl-L-methionine transport via ABC system | ATP [cytosol] + Glycyl-L-methionine [extracellular space] + H2O [cytosol] -> ADP [cytosol] + Glycyl-L-methionine [cytosol] + H+ [cytosol] + phosphate [cytosol] | several | - | (EFHG_RS08395 or EFHG_RS0105545) or (EFHG_RS08385 or EFHG_RS15100) or (EFHG_RS08400 or EFHG_RS0105550) or (EFHG_RS08380 or EFHG_RS10165 or EFHG_RS18190 or EFHG_RS13960 or EFHG_RS08115 or EFHG_RS15525 or EFHG_RS19535 or EFHG_RS0105695 or EFHG_RS16790 or EFHG_RS15115 or EFHG_RS21340 or EFHG_RS08305) | -